One subsystem of EC_HMR_wBiomass (SysBioChalmers/EnzymeConstrained_humanModels), a genome-scale metabolic model of Homo sapiens: 491 reactions and 55 genes (part 1 of 2).
The model file names no subsystems; reactions are grouped by the subsystem or pathway that their identifiers have in BiGG, VMH, KEGG or MetaCyc, so a group may be only a fragment of its pathway.

1. HMR 1744
   5beta-cholestan-3alpha,7alpha,12alpha,24(S)-tetrol [cytosol] -> 5beta-cholestan-3alpha,7alpha,12alpha,24(S)-tetrol [mitochondria]

2. HMR 1745
   5beta-cholestan-3alpha,7alpha,24(S)-triol [cytosol] -> 5beta-cholestan-3alpha,7alpha,24(S)-triol [mitochondria]

3. HMR 1752
   tetraHCA [mitochondria] -> tetraHCA [cytosol]

4. HMR 1753
   3,7,24THCA [mitochondria] -> 3,7,24THCA [cytosol]

5. HMR_1774
   5beta-cholestane-3alpha,7alpha,26-triol [cytosol] -> 5beta-cholestane-3alpha,7alpha,26-triol [mitochondria]

6. HMR_8428
   creatine [cytosol] -> creatine [mitochondria]

7. HMR_8430
   creatine-phosphate [mitochondria] -> creatine-phosphate [cytosol]

8. HMR_8070
   (S)-3-sulfolactate [mitochondria] -> (S)-3-sulfolactate [cytosol]

9. HMR_9015
   SAM [cytosol] -> SAM [mitochondria]

10. HMR 9019
   CDP [cytosol] -> CDP [mitochondria]

11. HMR_9020
   FAD [cytosol] -> FAD [mitochondria]

12. HMR_0157
   butyryl-CoA [cytosol] -> butyryl-CoA [mitochondria]

13. HMR_0578
   acyl-CoA-CL pool [cytosol] -> acyl-CoA-CL pool [mitochondria]

14. HMR_1267
   10,11-dihydro-LTB4-CoA [cytosol] -> 10,11-dihydro-LTB4-CoA [mitochondria]

15. HMR_1930
   isocaproic-aldehyde [mitochondria] -> isocaproic-aldehyde [cytosol]

16. HMR_1994
   11-deoxycortisol [cytosol] -> 11-deoxycortisol [mitochondria]

17. HMR_2008
   11-deoxycorticosterone [cytosol] -> 11-deoxycorticosterone [mitochondria]

18. HMR_2012
   aldosterone [mitochondria] -> aldosterone [cytosol]

19. HMR_2590
   L-carnitine [cytosol] -> L-carnitine [mitochondria]
   Genes: (SLC25A20) or (SLC22A5)

20. HMR_3946
   H2O2 [cytosol] -> H2O2 [mitochondria]

21. HMR_3954
   aminoacetone [mitochondria] -> aminoacetone [cytosol]

22. HMR_4754
   protoporphyrinogen IX [cytosol] -> protoporphyrinogen IX [mitochondria]
   Genes: ABCB6

23. HMR_4850
   dUMP [mitochondria] -> dUMP [cytosol]

24. HMR_4874
   NH3 [cytosol] -> NH3 [mitochondria]

25. HMR_4888
   H2O [cytosol] -> H2O [mitochondria]
   Genes: AQP8

26. HMR_4898
   O2 [cytosol] -> O2 [mitochondria]

27. HMR_4905
   ATP [cytosol] + Pi [mitochondria] -> ATP [mitochondria] + Pi [cytosol]

28. HMR_4914
   CoA [cytosol] -> CoA [mitochondria]
   Genes: SLC25A16

29. HMR_4922
   CO2 [cytosol] -> CO2 [mitochondria]

30. HMR_4979
   thymine [cytosol] -> thymine [mitochondria]

31. HMR_4997
   deoxyguanosine [cytosol] -> deoxyguanosine [mitochondria]
   Genes: (SLC29A1) or (SLC29A2)

32. HMR_4998
   dGMP [mitochondria] -> dGMP [cytosol]

33. HMR_5006
   folate [cytosol] -> folate [mitochondria]

34. HMR_5014
   dihydrothymine [mitochondria] -> dihydrothymine [cytosol]

35. HMR_5022
   NH4+ [cytosol] -> NH4+ [mitochondria]
   Genes: (RHAG) or (RHBG) or (RHCG)

36. HMR_5036
   guanosine [mitochondria] -> guanosine [cytosol]
   Genes: SLC29A1

37. HMR_5043
   H+ [cytosol] + Pi [cytosol] -> H+ [mitochondria] + Pi [mitochondria]
   Genes: SLC25A3

38. HMR_5096
   asparagine [cytosol] -> asparagine [mitochondria]

39. HMR_5107
   H+ [cytosol] + isoleucine [cytosol] -> H+ [mitochondria] + isoleucine [mitochondria]

40. HMR_5112
   methionine [cytosol] -> methionine [mitochondria]

41. HMR_5113
   alanine [cytosol] -> alanine [mitochondria]
   Genes: TP250

42. HMR_5114
   serine [cytosol] -> serine [mitochondria]

43. HMR_5117
   threonine [cytosol] -> threonine [mitochondria]

44. HMR_5118
   H+ [cytosol] + valine [cytosol] -> H+ [mitochondria] + valine [mitochondria]

45. HMR_5121
   cysteine [cytosol] -> cysteine [mitochondria]

46. HMR_5222
   mitoApo-[ACP] [cytosol] -> mitoApo-[ACP] [mitochondria]

47. HMR_5223
   mitothioredoxin [cytosol] -> mitothioredoxin [mitochondria]

48. HMR_5225
   STAR [mitochondria] -> STAR [cytosol]

49. HMR_5420
   Fe2+ [cytosol] -> Fe2+ [mitochondria]
   Genes: (SLC25A37) or (SLC25A28)

50. HMR_6328
   ADP [cytosol] + ATP [mitochondria] -> ADP [mitochondria] + ATP [cytosol]
   Genes: (SLC25A5) or (SLC25A4) or (SLC25A6)

51. HMR_6338
   ATP [mitochondria] + dATP [cytosol] -> ATP [cytosol] + dATP [mitochondria]
   Genes: SLC25A19

52. HMR_6339
   ATP [mitochondria] + dGTP [cytosol] -> ATP [cytosol] + dGTP [mitochondria]
   Genes: SLC25A19

53. HMR_6340
   ATP [mitochondria] + dUTP [cytosol] -> ATP [cytosol] + dUTP [mitochondria]
   Genes: SLC25A19

54. HMR_6341
   ADP [mitochondria] + dATP [cytosol] -> ADP [cytosol] + dATP [mitochondria]
   Genes: SLC25A19

55. HMR_6342
   ADP [mitochondria] + dGTP [cytosol] -> ADP [cytosol] + dGTP [mitochondria]
   Genes: SLC25A19

56. HMR_6343
   ADP [mitochondria] + dUTP [cytosol] -> ADP [cytosol] + dUTP [mitochondria]
   Genes: SLC25A19

57. HMR_6389
   Pi [mitochondria] + sn-glycerol-3-phosphate [cytosol] -> Pi [cytosol] + sn-glycerol-3-phosphate [mitochondria]
   Genes: SLC37A1

58. HMR_6431
   13-carboxy-alpha-tocotrienol [cytosol] -> 13-carboxy-alpha-tocotrienol [mitochondria]

59. HMR_6446
   13-carboxy-gamma-tocotrienol [cytosol] -> 13-carboxy-gamma-tocotrienol [mitochondria]

60. HMR_6454
   gamma-carboxyethyl-hydroxychroman [mitochondria] -> gamma-carboxyethyl-hydroxychroman [cytosol]

61. HMR_6455
   5-carboxy-gamma-chromanol [mitochondria] + H+ [mitochondria] -> 5-carboxy-gamma-chromanol [cytosol] + H+ [cytosol]

62. HMR_6469
   13-carboxy-gamma-tocopherol [cytosol] -> 13-carboxy-gamma-tocopherol [mitochondria]

63. HMR_6481
   13-carboxy-alpha-tocopherol [cytosol] -> 13-carboxy-alpha-tocopherol [mitochondria]

64. HMR_6513
   FAD [mitochondria] + FADH2 [cytosol] -> FAD [cytosol] + FADH2 [mitochondria]

65. HMR_7638
   H+ [cytosol] -> H+ [mitochondria]
   Genes: (SLC25A14) or (UCP1) or (SLC25A27) or (UCP3) or (UCP2)

66. HMR_7769
   SAH [cytosol] + SAM [mitochondria] -> SAH [mitochondria] + SAM [cytosol]
   Genes: SLC25A26

67. HMR_7833
   ATP [mitochondria] + dTTP [cytosol] -> ATP [cytosol] + dTTP [mitochondria]
   Genes: SLC25A19

68. HMR_7834
   ADP [mitochondria] + dTTP [cytosol] -> ADP [cytosol] + dTTP [mitochondria]
   Genes: SLC25A19

69. HMR_7845
   ADP [mitochondria] + dCTP [cytosol] -> ADP [cytosol] + dCTP [mitochondria]
   Genes: SLC25A19

70. HMR_7846
   ATP [mitochondria] + dCTP [cytosol] -> ATP [cytosol] + dCTP [mitochondria]
   Genes: SLC25A19

71. HMR_7914
   10-formyl-THF-glu(5) [mitochondria] -> 10-formyl-THF-glu(5) [cytosol]

72. HMR_7917
   10-formyl-THF-glu(6) [mitochondria] -> 10-formyl-THF-glu(6) [cytosol]

73. HMR_7923
   10-formyl-THF-glu(7) [mitochondria] -> 10-formyl-THF-glu(7) [cytosol]

74. HMR_8000
   (24R)-24,25-dihydroxycalciol [mitochondria] -> (24R)-24,25-dihydroxycalciol [cytosol]

75. HMR_8001
   24R,25-dihyoxyvitamin D2 [mitochondria] -> 24R,25-dihyoxyvitamin D2 [cytosol]

76. HMR_8089
   L-3-amino-isobutanoate [mitochondria] -> L-3-amino-isobutanoate [cytosol]

77. HMR_8093
   2-oxo-3-methylvalerate [cytosol] + H+ [cytosol] -> 2-oxo-3-methylvalerate [mitochondria] + H+ [mitochondria]

78. HMR_8099
   4-methyl-2-oxopentanoate [cytosol] + H+ [cytosol] -> 4-methyl-2-oxopentanoate [mitochondria] + H+ [mitochondria]

79. HMR_8120
   pentaglutamyl-folate(THF) [mitochondria] -> pentaglutamyl-folate(THF) [cytosol]

80. HMR_8122
   hexaglutamyl-folate(DHF) [mitochondria] -> hexaglutamyl-folate(DHF) [cytosol]

81. HMR_8124
   hexaglutamyl-folate(THF) [mitochondria] -> hexaglutamyl-folate(THF) [cytosol]

82. HMR_8126
   heptaglutamyl-folate(DHF) [mitochondria] -> heptaglutamyl-folate(DHF) [cytosol]

83. HMR_8128
   heptaglutamyl-folate(THF) [mitochondria] -> heptaglutamyl-folate(THF) [cytosol]

84. HMR_8614
   cob(II)alamin [cytosol] -> cob(II)alamin [mitochondria]

85. HMR_8627
   N-acetyl-L-aspartate [mitochondria] -> N-acetyl-L-aspartate [cytosol]

86. HMR_8655
   calcitroic acid [mitochondria] -> calcitroic acid [cytosol]

87. HMR_8848
   thiocyanate [mitochondria] -> thiocyanate [cytosol]

88. HMR_8891
   sn-glycerol-3-phosphate [cytosol] -> sn-glycerol-3-phosphate [mitochondria]

89. (reversible)
   H2O2 [mitochondria] -> H2O2 [cytosol]

90. (reversible)
   NH3 [mitochondria] -> NH3 [cytosol]

91. (reversible)
   H2O [mitochondria] -> H2O [cytosol]
   Genes: AQP8

92. (reversible)
   O2 [mitochondria] -> O2 [cytosol]

93. (reversible)
   CoA [mitochondria] -> CoA [cytosol]
   Genes: SLC25A16

94. (reversible)
   CO2 [mitochondria] -> CO2 [cytosol]

95. (reversible)
   NH4+ [mitochondria] -> NH4+ [cytosol]
   Genes: (RHAG) or (RHBG) or (RHCG)

96. (reversible)
   H+ [mitochondria] + Pi [mitochondria] -> H+ [cytosol] + Pi [cytosol]
   Genes: SLC25A3

97. (reversible)
   ADP [mitochondria] + ATP [cytosol] -> ADP [cytosol] + ATP [mitochondria]
   Genes: (SLC25A5) or (SLC25A4) or (SLC25A6)

98. (reversible)
   FAD [cytosol] + FADH2 [mitochondria] -> FAD [mitochondria] + FADH2 [cytosol]

99. (reversible)
   SAH [mitochondria] + SAM [cytosol] -> SAH [cytosol] + SAM [mitochondria]
   Genes: SLC25A26

100. HMR_8771
   ATP [cytosol] + GSH [cytosol] + H2O [cytosol] -> ADP [cytosol] + GSH [mitochondria] + Pi [cytosol]

101. HMR_6391
   AKG [cytosol] + GSH [mitochondria] -> AKG [mitochondria] + GSH [cytosol]
   Genes: SLC25A11

102. HMR_4237
   2-oxoadipate [cytosol] + AKG [mitochondria] -> 2-oxoadipate [mitochondria] + AKG [cytosol]
   Genes: SLC25A21

103. (reversible)
   2-oxoadipate [mitochondria] + AKG [cytosol] -> 2-oxoadipate [cytosol] + AKG [mitochondria]
   Genes: SLC25A21

104. HMR_6286
   AKG [mitochondria] + citrate [cytosol] + H+ [cytosol] -> AKG [cytosol] + citrate [mitochondria] + H+ [mitochondria]
   Genes: SLC25A1

105. HMR_8022
   AKG [cytosol] + L-2-aminoadipate [mitochondria] -> AKG [mitochondria] + L-2-aminoadipate [cytosol]
   Genes: SLC25A21

106. HMR_6289
   AKG [mitochondria] + H+ [cytosol] + isocitrate [cytosol] -> AKG [cytosol] + H+ [mitochondria] + isocitrate [mitochondria]
   Genes: SLC25A1

107. HMR_4851
   AKG [cytosol] + succinate [mitochondria] -> AKG [mitochondria] + succinate [cytosol]
   Genes: SLC25A10

108. HMR_6293
   AKG [mitochondria] + cis-aconitate [cytosol] + H+ [cytosol] -> AKG [cytosol] + cis-aconitate [mitochondria] + H+ [mitochondria]
   Genes: SLC25A1

109. HMR_4852
   AKG [cytosol] + malate [mitochondria] -> AKG [mitochondria] + malate [cytosol]
   Genes: SLC25A11

110. (reversible)
   AKG [mitochondria] + L-2-aminoadipate [cytosol] -> AKG [cytosol] + L-2-aminoadipate [mitochondria]
   Genes: SLC25A21

111. HMR_6330
   AKG [cytosol] + Pi [mitochondria] -> AKG [mitochondria] + Pi [cytosol]
   Genes: SLC25A10

112. (reversible)
   AKG [mitochondria] + succinate [cytosol] -> AKG [cytosol] + succinate [mitochondria]
   Genes: SLC25A10

113. HMR_4854
   fumarate [cytosol] + succinate [mitochondria] -> fumarate [mitochondria] + succinate [cytosol]
   Genes: SLC25A10

114. HMR_3971
   fumarate [mitochondria] + Pi [cytosol] -> fumarate [cytosol] + Pi [mitochondria]
   Genes: SLC25A10

115. HMR_4855
   fumarate [cytosol] + malate [mitochondria] -> fumarate [mitochondria] + malate [cytosol]
   Genes: SLC25A11

116. (reversible)
   fumarate [mitochondria] + succinate [cytosol] -> fumarate [cytosol] + succinate [mitochondria]
   Genes: SLC25A10

117. HMR_6521
   fumarate [cytosol] + thiosulfate [mitochondria] -> fumarate [mitochondria] + thiosulfate [cytosol]
   Genes: SLC25A10

118. (reversible)
   fumarate [mitochondria] + malate [cytosol] -> fumarate [cytosol] + malate [mitochondria]
   Genes: SLC25A11

119. HMR_8741
   fumarate [cytosol] + sulfite [mitochondria] -> fumarate [mitochondria] + sulfite [cytosol]
   Genes: SLC25A10

120. (reversible)
   fumarate [mitochondria] + thiosulfate [cytosol] -> fumarate [cytosol] + thiosulfate [mitochondria]
   Genes: SLC25A10

121. HMR_8742
   fumarate [cytosol] + sulfate [mitochondria] -> fumarate [mitochondria] + sulfate [cytosol]
   Genes: SLC25A10

122. (reversible)
   fumarate [mitochondria] + sulfite [cytosol] -> fumarate [cytosol] + sulfite [mitochondria]
   Genes: SLC25A10

123. (reversible)
   fumarate [cytosol] + Pi [mitochondria] -> fumarate [mitochondria] + Pi [cytosol]
   Genes: SLC25A10

124. (reversible)
   fumarate [mitochondria] + sulfate [cytosol] -> fumarate [cytosol] + sulfate [mitochondria]
   Genes: SLC25A10

125. HMR_4863
   succinate [cytosol] + sulfate [mitochondria] -> succinate [mitochondria] + sulfate [cytosol]

126. HMR_4862
   Pi [cytosol] + succinate [mitochondria] -> Pi [mitochondria] + succinate [cytosol]
   Genes: SLC25A10

127. HMR_4864
   succinate [cytosol] + sulfite [mitochondria] -> succinate [mitochondria] + sulfite [cytosol]
   Genes: SLC25A10

128. HMR_6287
   citrate [cytosol] + H+ [cytosol] + succinate [mitochondria] -> citrate [mitochondria] + H+ [mitochondria] + succinate [cytosol]
   Genes: SLC25A1

129. HMR_4971
   citrate [mitochondria] + PEP [cytosol] -> citrate [cytosol] + PEP [mitochondria]
   Genes: SLC25A1

130. HMR 4964
   citrate [cytosol] + H+ [cytosol] + malate [mitochondria] -> citrate [mitochondria] + H+ [mitochondria] + malate [cytosol]
   Genes: SLC25A1

131. Citratetransporter,mitochondrial
   citrate [mitochondria] -> citrate [cytosol]

132. HMR_4972
   citrate [cytosol] + isocitrate [mitochondria] -> citrate [mitochondria] + isocitrate [cytosol]
   Genes: SLC25A1

133. HMR_6276
   cis-aconitate [cytosol] + citrate [mitochondria] -> cis-aconitate [mitochondria] + citrate [cytosol]
   Genes: SLC25A1

134. HMR_6298
   cis-aconitate [mitochondria] + PEP [cytosol] -> cis-aconitate [cytosol] + PEP [mitochondria]
   Genes: SLC25A1

135. HMR_6277
   cis-aconitate [cytosol] + isocitrate [mitochondria] -> cis-aconitate [mitochondria] + isocitrate [cytosol]
   Genes: SLC25A1

136. (reversible)
   cis-aconitate [mitochondria] + citrate [cytosol] -> cis-aconitate [cytosol] + citrate [mitochondria]
   Genes: SLC25A1

137. HMR_6294
   cis-aconitate [cytosol] + H+ [cytosol] + succinate [mitochondria] -> cis-aconitate [mitochondria] + H+ [mitochondria] + succinate [cytosol]
   Genes: SLC25A1

138. (reversible)
   cis-aconitate [mitochondria] + isocitrate [cytosol] -> cis-aconitate [cytosol] + isocitrate [mitochondria]
   Genes: SLC25A1

139. HMR_6295
   cis-aconitate [cytosol] + H+ [cytosol] + malate [mitochondria] -> cis-aconitate [mitochondria] + H+ [mitochondria] + malate [cytosol]
   Genes: SLC25A1

140. HMR_4867
   malate [cytosol] + sulfate [mitochondria] -> malate [mitochondria] + sulfate [cytosol]
   Genes: SLC25A10

141. HMR_3949
   malate [mitochondria] + OAA [cytosol] -> malate [cytosol] + OAA [mitochondria]

142. HMR_4868
   malate [cytosol] + sulfite [mitochondria] -> malate [mitochondria] + sulfite [cytosol]
   Genes: SLC25A10

143. HMR_4865
   malate [mitochondria] + Pi [cytosol] -> malate [cytosol] + Pi [mitochondria]
   Genes: SLC25A10

144. HMR_6522
   malate [cytosol] + thiosulfate [mitochondria] -> malate [mitochondria] + thiosulfate [cytosol]
   Genes: SLC25A10

145. HMR_6291
   H+ [cytosol] + isocitrate [cytosol] + malate [mitochondria] -> H+ [mitochondria] + isocitrate [mitochondria] + malate [cytosol]
   Genes: SLC25A1

146. HMR_6297
   isocitrate [mitochondria] + PEP [cytosol] -> isocitrate [cytosol] + PEP [mitochondria]
   Genes: SLC25A1

147. HMR_6290
   H+ [cytosol] + isocitrate [cytosol] + succinate [mitochondria] -> H+ [mitochondria] + isocitrate [mitochondria] + succinate [cytosol]
   Genes: SLC25A1

148. (reversible)
   Pi [mitochondria] + succinate [cytosol] -> Pi [cytosol] + succinate [mitochondria]
   Genes: SLC25A10

149. (reversible)
   succinate [mitochondria] + sulfate [cytosol] -> succinate [cytosol] + sulfate [mitochondria]

150. HMR_4871
   malonate [cytosol] + sulfate [mitochondria] -> malonate [mitochondria] + sulfate [cytosol]
   Genes: SLC25A10

151. HMR_4870
   malonate [mitochondria] + Pi [cytosol] -> malonate [cytosol] + Pi [mitochondria]
   Genes: SLC25A10

152. HMR_4872
   malonate [cytosol] + sulfite [mitochondria] -> malonate [mitochondria] + sulfite [cytosol]
   Genes: SLC25A10

153. (reversible)
   malonate [mitochondria] + sulfate [cytosol] -> malonate [cytosol] + sulfate [mitochondria]
   Genes: SLC25A10

154. (reversible)
   malonate [cytosol] + Pi [mitochondria] -> malonate [mitochondria] + Pi [cytosol]
   Genes: SLC25A10

155. (reversible)
   malonate [mitochondria] + sulfite [cytosol] -> malonate [cytosol] + sulfite [mitochondria]
   Genes: SLC25A10

156. HMR_4184
   2 ferricytochrome C [mitochondria] + H2O [cytosol] + sulfite [cytosol] -> 2 ferrocytochrome C [mitochondria] + 2 H+ [cytosol] + sulfate [cytosol]

157. (reversible)
   malate [mitochondria] + sulfate [cytosol] -> malate [cytosol] + sulfate [mitochondria]
   Genes: SLC25A10

158. (reversible)
   AKG [mitochondria] + malate [cytosol] -> AKG [cytosol] + malate [mitochondria]
   Genes: SLC25A11

159. (reversible)
   malate [mitochondria] + sulfite [cytosol] -> malate [cytosol] + sulfite [mitochondria]
   Genes: SLC25A10

160. (reversible)
   malate [cytosol] + Pi [mitochondria] -> malate [mitochondria] + Pi [cytosol]
   Genes: SLC25A10

161. (reversible)
   malate [mitochondria] + thiosulfate [cytosol] -> malate [cytosol] + thiosulfate [mitochondria]
   Genes: SLC25A10

162. (reversible)
   succinate [mitochondria] + sulfite [cytosol] -> succinate [cytosol] + sulfite [mitochondria]
   Genes: SLC25A10

163. HMR_6292
   H+ [cytosol] + isocitrate [cytosol] + oxalate [mitochondria] -> H+ [mitochondria] + isocitrate [mitochondria] + oxalate [cytosol]
   Genes: SLC25A1

164. (reversible)
   oxalate [cytosol] + Pi [mitochondria] -> oxalate [mitochondria] + Pi [cytosol]
   Genes: SLC25A10

165. HMR_6288
   citrate [cytosol] + H+ [cytosol] + oxalate [mitochondria] -> citrate [mitochondria] + H+ [mitochondria] + oxalate [cytosol]
   Genes: SLC25A1

166. (reversible)
   citrate [mitochondria] + isocitrate [cytosol] -> citrate [cytosol] + isocitrate [mitochondria]
   Genes: SLC25A1

167. (reversible)
   citrate [cytosol] + PEP [mitochondria] -> citrate [mitochondria] + PEP [cytosol]
   Genes: SLC25A1

168. HMR_6296
   cis-aconitate [cytosol] + H+ [cytosol] + oxalate [mitochondria] -> cis-aconitate [mitochondria] + H+ [mitochondria] + oxalate [cytosol]
   Genes: SLC25A1

169. HMR_6331
   oxalate [mitochondria] + Pi [cytosol] -> oxalate [cytosol] + Pi [mitochondria]
   Genes: SLC25A10

170. (reversible)
   isocitrate [cytosol] + PEP [mitochondria] -> isocitrate [mitochondria] + PEP [cytosol]
   Genes: SLC25A1

171. (reversible)
   cis-aconitate [cytosol] + PEP [mitochondria] -> cis-aconitate [mitochondria] + PEP [cytosol]
   Genes: SLC25A1

172. (reversible)
   AKG [mitochondria] + Pi [cytosol] -> AKG [cytosol] + Pi [mitochondria]
   Genes: SLC25A10

173. (reversible)
   AKG [mitochondria] + GSH [cytosol] -> AKG [cytosol] + GSH [mitochondria]
   Genes: SLC25A11

174. (reversible)
   GSH [mitochondria] + Pi [cytosol] -> GSH [cytosol] + Pi [mitochondria]
   Genes: SLC25A10

175. HMR_4940
   GSH [cytosol] + Pi [mitochondria] -> GSH [mitochondria] + Pi [cytosol]
   Genes: SLC25A10

176. HMR_4738
   2-aminoadipate 6-semialdehyde [cytosol] + L-2-aminoadipate [mitochondria] -> 2-aminoadipate 6-semialdehyde [mitochondria] + L-2-aminoadipate [cytosol]

177. (reversible)
   2-aminoadipate 6-semialdehyde [mitochondria] + L-2-aminoadipate [cytosol] -> 2-aminoadipate 6-semialdehyde [cytosol] + L-2-aminoadipate [mitochondria]

178. HMR_1679
   5beta-cholestane-3alpha,7alpha-diol [cytosol] -> 5beta-cholestane-3alpha,7alpha-diol [mitochondria]

179. (reversible)
   5beta-cholestane-3alpha,7alpha-diol [mitochondria] -> 5beta-cholestane-3alpha,7alpha-diol [cytosol]

180. HMR 1764
   27-hydroxycholesterol [cytosol] -> 27-hydroxycholesterol [mitochondria]

181. (reversible)
   27-hydroxycholesterol [mitochondria] -> 27-hydroxycholesterol [cytosol]

182. HMR_1772
   5beta-cholestane-3alpha,7alpha,12alpha,26-tetrol [cytosol] -> 5beta-cholestane-3alpha,7alpha,12alpha,26-tetrol [mitochondria]

183. (reversible)
   5beta-cholestane-3alpha,7alpha,12alpha,26-tetrol [mitochondria] -> 5beta-cholestane-3alpha,7alpha,12alpha,26-tetrol [cytosol]

184. HMR 0166
   pentanoyl-CoA [cytosol] -> pentanoyl-CoA [mitochondria]

185. (reversible)
   pentanoyl-CoA [mitochondria] -> pentanoyl-CoA [cytosol]

186. HMR_0169
   hexanoyl-CoA [cytosol] -> hexanoyl-CoA [mitochondria]

187. (reversible)
   hexanoyl-CoA [mitochondria] -> hexanoyl-CoA [cytosol]

188. HMR 0172
   heptanoyl-CoA [cytosol] -> heptanoyl-CoA [mitochondria]

189. (reversible)
   heptanoyl-CoA [mitochondria] -> heptanoyl-CoA [cytosol]

190. HMR_0175
   octanoyl-CoA [cytosol] -> octanoyl-CoA [mitochondria]

191. (reversible)
   octanoyl-CoA [mitochondria] -> octanoyl-CoA [cytosol]

192. HMR 0178
   nonanoyl-CoA [cytosol] -> nonanoyl-CoA [mitochondria]

193. (reversible)
   nonanoyl-CoA [mitochondria] -> nonanoyl-CoA [cytosol]

194. HMR 0182
   decanoyl-CoA [cytosol] -> decanoyl-CoA [mitochondria]

195. (reversible)
   decanoyl-CoA [mitochondria] -> decanoyl-CoA [cytosol]

196. HMR 0185
   undecanoyl-CoA [cytosol] -> undecanoyl-CoA [mitochondria]

197. (reversible)
   undecanoyl-CoA [mitochondria] -> undecanoyl-CoA [cytosol]

198. HMR_0446
   glycerol [cytosol] -> glycerol [mitochondria]

199. (reversible)
   glycerol [mitochondria] -> glycerol [cytosol]

200. HMR 0587
   CL pool [cytosol] -> CL pool [mitochondria]

201. (reversible)
   CL pool [mitochondria] -> CL pool [cytosol]

202. HMR 0962
   5(S)-HPETE [cytosol] -> 5(S)-HPETE [mitochondria]

203. (reversible)
   5(S)-HPETE [mitochondria] -> 5(S)-HPETE [cytosol]

204. HMR_1145
   5-oxo-6-trans-LTB4 [cytosol] -> 5-oxo-6-trans-LTB4 [mitochondria]

205. (reversible)
   5-oxo-6-trans-LTB4 [mitochondria] -> 5-oxo-6-trans-LTB4 [cytosol]

206. HMR_1173
   3-oxo-10(R)-hydroxy-octadeca-(6E,8E,12Z)-trienoate [cytosol] -> 3-oxo-10(R)-hydroxy-octadeca-(6E,8E,12Z)-trienoate [mitochondria]

207. (reversible)
   3-oxo-10(R)-hydroxy-octadeca-(6E,8E,12Z)-trienoate [mitochondria] -> 3-oxo-10(R)-hydroxy-octadeca-(6E,8E,12Z)-trienoate [cytosol]

208. HMR_1187
   5-oxo-(6E)-12-epi-LTB4 [cytosol] -> 5-oxo-(6E)-12-epi-LTB4 [mitochondria]

209. (reversible)
   5-oxo-(6E)-12-epi-LTB4 [mitochondria] -> 5-oxo-(6E)-12-epi-LTB4 [cytosol]

210. HMR_1215
   3-oxo-10(S)-hydroxy-octadeca-(6E,8E,12Z)-trienoate [cytosol] -> 3-oxo-10(S)-hydroxy-octadeca-(6E,8E,12Z)-trienoate [mitochondria]

211. (reversible)
   3-oxo-10(S)-hydroxy-octadeca-(6E,8E,12Z)-trienoate [mitochondria] -> 3-oxo-10(S)-hydroxy-octadeca-(6E,8E,12Z)-trienoate [cytosol]

212. HMR 1243
   20-COOH-10,11-dihydro-LTB4 [cytosol] -> 20-COOH-10,11-dihydro-LTB4 [mitochondria]

213. (reversible)
   20-COOH-10,11-dihydro-LTB4 [mitochondria] -> 20-COOH-10,11-dihydro-LTB4 [cytosol]

214. HMR 1284
   10,11-dihydro-12-epi-LTB4 [cytosol] -> 10,11-dihydro-12-epi-LTB4 [mitochondria]

215. (reversible)
   10,11-dihydro-12-epi-LTB4 [mitochondria] -> 10,11-dihydro-12-epi-LTB4 [cytosol]

216. HMR_1572
   HMG-CoA [cytosol] -> HMG-CoA [mitochondria]

217. (reversible)
   HMG-CoA [mitochondria] -> HMG-CoA [cytosol]

218. HMR_1602
   5beta-cholestan-3alpha,7alpha,12alpha-triol [cytosol] -> 5beta-cholestan-3alpha,7alpha,12alpha-triol [mitochondria]

219. (reversible)
   5beta-cholestan-3alpha,7alpha,12alpha-triol [mitochondria] -> 5beta-cholestan-3alpha,7alpha,12alpha-triol [cytosol]

220. HMR_1915
   cholesterol [cytosol] -> cholesterol [mitochondria]

221. (reversible)
   cholesterol [mitochondria] -> cholesterol [cytosol]

222. (reversible)
   cholesterol [mitochondria] -> cholesterol [lysosome]
   Genes: STARD3

223. HMR_5046
   cholesterol [lysosome] -> cholesterol [mitochondria]
   Genes: STARD3

224. HMR_1925
   cholesterol-STAR [cytosol] -> cholesterol-STAR [mitochondria]

225. (reversible)
   cholesterol-STAR [mitochondria] -> cholesterol-STAR [cytosol]

226. HMR_1936
   pregnenolone [cytosol] -> pregnenolone [mitochondria]

227. (reversible)
   pregnenolone [mitochondria] -> pregnenolone [cytosol]

228. HMR_1997
   cortisol [cytosol] -> cortisol [mitochondria]

229. (reversible)
   cortisol [mitochondria] -> cortisol [cytosol]

230. HMR_2065
   estrone-2,3-quinone [cytosol] -> estrone-2,3-quinone [mitochondria]

231. (reversible)
   estrone-2,3-quinone [mitochondria] -> estrone-2,3-quinone [cytosol]

232. HMR_2080
   estrone-3,4-quinone [cytosol] -> estrone-3,4-quinone [mitochondria]

233. (reversible)
   estrone-3,4-quinone [mitochondria] -> estrone-3,4-quinone [cytosol]

234. HMR_2094
   17beta-estradiol-3,4-quinone [cytosol] + H+ [cytosol] -> 17beta-estradiol-3,4-quinone [mitochondria] + H+ [mitochondria]

235. (reversible)
   17beta-estradiol-3,4-quinone [mitochondria] + H+ [mitochondria] -> 17beta-estradiol-3,4-quinone [cytosol] + H+ [cytosol]

236. HMR_2105
   17beta-estradiol-2,3-quinone [cytosol] -> 17beta-estradiol-2,3-quinone [mitochondria]

237. (reversible)
   17beta-estradiol-2,3-quinone [mitochondria] -> 17beta-estradiol-2,3-quinone [cytosol]

238. HMR_2116
   H+ [cytosol] + vitamin D3 [cytosol] -> H+ [mitochondria] + vitamin D3 [mitochondria]
   Genes: (FOSL1) or (FRA1I)

239. (reversible)
   H+ [mitochondria] + vitamin D3 [mitochondria] -> H+ [cytosol] + vitamin D3 [cytosol]
   Genes: (FOSL1) or (FRA1I)

240. HMR 2127
   calcitriol [cytosol] -> calcitriol [mitochondria]

241. (reversible)
   calcitriol [mitochondria] -> calcitriol [cytosol]

242. HMR_3746
   3-methyl-2-oxobutyrate [cytosol] -> 3-methyl-2-oxobutyrate [mitochondria]

243. (reversible)
   3-methyl-2-oxobutyrate [mitochondria] -> 3-methyl-2-oxobutyrate [cytosol]

244. HMR_3762
   2-methyl-3-oxopropanoate [cytosol] -> 2-methyl-3-oxopropanoate [mitochondria]

245. (reversible)
   2-methyl-3-oxopropanoate [mitochondria] -> 2-methyl-3-oxopropanoate [cytosol]

246. HMR_3789
   methylmalonate [cytosol] -> methylmalonate [mitochondria]

247. (reversible)
   methylmalonate [mitochondria] -> methylmalonate [cytosol]

248. HMR_3818
   L-glutamate 5-semialdehyde [cytosol] -> L-glutamate 5-semialdehyde [mitochondria]

249. (reversible)
   L-glutamate 5-semialdehyde [mitochondria] -> L-glutamate 5-semialdehyde [cytosol]

Subsystem: Transport, mitochondrial